Biosynthesis of secondary metabolites - Alteromonas mediterranea DE1 (part 3 of 3)
KEGG pathway amaa01110
Organism: Alteromonas mediterranea DE1 (Prokaryotes > Bacteria > other Gammaproteobacteria > Alteromonas)
Projected from a reference pathway through KEGG orthologs, so not all of it need apply to this organism.

## Further reactions
Phosphatidylcholine <=> (9Z,12Z,15Z)-Octadecatrienoic acid. Phosphatidylcholine + H2O <=> 1-Acyl-sn-glycero-3-phosphocholine + (9Z,12Z,15Z)-Octadecatrienoic acid (R07859, EC 3.1.1.4). Catalysed by TAG lipase / steryl ester hydrolase / phospholipase A2 / LPA acyltransferase: amad1_12895.
ADP <=> ATP. ATP + NDP <=> ADP + Nucleoside triphosphate (R00331, EC 2.7.4.6). Catalysed by nucleoside-diphosphate kinase: amad1_13770.
L-Glutamate 5-semialdehyde <=> L-Glutamyl 5-phosphate. L-Glutamate 5-semialdehyde + Orthophosphate + NADP+ <=> L-Glutamyl 5-phosphate + NADPH + H+ (R03313, EC 1.2.1.41). Catalysed by glutamate-5-semialdehyde dehydrogenase: amad1_09925.
N-Acetyl-L-glutamate 5-semialdehyde <=> N-Acetyl-L-glutamate 5-phosphate. N-Acetyl-L-glutamate 5-semialdehyde + Orthophosphate + NADP+ <=> N-Acetyl-L-glutamate 5-phosphate + NADPH + H+ (R03443, EC 1.2.1.38). Catalysed by N-acetyl-gamma-glutamyl-phosphate reductase: argC (amad1_02410).
sn-Glycerol 3-phosphate <=> Glycerone phosphate. sn-Glycerol 3-phosphate + NAD+ <=> Glycerone phosphate + NADH + H+ (R00842, EC 1.1.1.94). Catalysed by glycerol-3-phosphate dehydrogenase (NAD(P)+): amad1_02450.
sn-Glycerol 3-phosphate <=> Glycerone phosphate. sn-Glycerol 3-phosphate + NADP+ <=> Glycerone phosphate + NADPH + H+ (R00844, EC 1.1.1.94). Catalysed by glycerol-3-phosphate dehydrogenase (NAD(P)+): amad1_02450.
sn-Glycerol 3-phosphate <=> Glycerone phosphate. sn-Glycerol 3-phosphate + FAD <=> Glycerone phosphate + FADH2 (R00848, EC 1.1.5.3). Catalysed by glycerol-3-phosphate dehydrogenase: glpD (amad1_01180).
sn-Glycerol 3-phosphate <=> 1-Acyl-sn-glycerol 3-phosphate. sn-Glycerol 3-phosphate + Acyl-CoA <=> 1-Acyl-sn-glycerol 3-phosphate + CoA (R00851, EC 2.3.1.15). Catalysed by glycerol-3-phosphate O-acyltransferase: amad1_19950.
sn-Glycerol 3-phosphate <=> 1-Acyl-sn-glycerol 3-phosphate. Acyl phosphate + sn-Glycerol 3-phosphate <=> 1-Acyl-sn-glycerol 3-phosphate + Orthophosphate (R12241, EC 2.3.1.275). Catalysed by acyl phosphate:glycerol-3-phosphate acyltransferase: amad1_03500.
D-Ribulose 5-phosphate <=> D-Xylulose 5-phosphate (R01529, EC 5.1.3.1). Catalysed by ribulose-phosphate 3-epimerase: amad1_02265.
2-Polyprenyl-6-methoxyphenol <=> 2-Polyprenyl-6-methoxy-1,4-benzoquinone. 2-Polyprenyl-6-methoxyphenol + Oxygen <=> 2-Polyprenyl-6-methoxy-1,4-benzoquinone + H2O (R08773, EC 1.14.13.-). Catalysed by 2-octaprenyl-6-methoxyphenol hydroxylase: amad1_14885.
2-Polyprenyl-6-methoxy-1,4-benzoquinone <=> 2-Polyprenyl-3-methyl-6-methoxy-1,4-benzoquinone. 2-Polyprenyl-6-methoxy-1,4-benzoquinone + S-Adenosyl-L-methionine <=> 2-Polyprenyl-3-methyl-6-methoxy-1,4-benzoquinone + S-Adenosyl-L-homocysteine (R08774). Catalysed by demethylmenaquinone methyltransferase / 2-methoxy-6-polyprenyl-1,4-benzoquinol methylase: amad1_18125.
2-Polyprenyl-3-methyl-6-methoxy-1,4-benzoquinone <=> 2-Polyprenyl-3-methyl-5-hydroxy-6-methoxy-1,4-benzoquinone. 2-Polyprenyl-3-methyl-6-methoxy-1,4-benzoquinone + Reduced acceptor + Oxygen <=> 2-Polyprenyl-3-methyl-5-hydroxy-6-methoxy-1,4-benzoquinone + Acceptor + H2O (R08775, EC 1.14.13.-). Catalysed by 3-demethoxyubiquinol 3-hydroxylase: amad1_07610; 3-demethoxyubiquinol 3-hydroxylase: amad1_09385.
D-Fructose 6-phosphate <=> D-Fructose 1,6-bisphosphate. ATP + D-Fructose 6-phosphate <=> ADP + D-Fructose 1,6-bisphosphate (R00756, EC 2.7.1.11). Catalysed by 6-phosphofructokinase 1: amad1_10520.
D-Fructose 1,6-bisphosphate <=> Glycerone phosphate + D-Glyceraldehyde 3-phosphate (R01068, EC 4.1.2.13). Catalysed by fructose-bisphosphate aldolase, class I: amad1_04080.
D-Glyceraldehyde 3-phosphate <=> Glycerone phosphate (R01015, EC 5.3.1.1). Catalysed by triosephosphate isomerase (TIM): amad1_09845.
D-Glyceraldehyde 3-phosphate <=> 3-Phospho-D-glyceroyl phosphate. D-Glyceraldehyde 3-phosphate + Orthophosphate + NAD+ <=> 3-Phospho-D-glyceroyl phosphate + NADH + H+ (R01061, EC 1.2.1.12). Catalysed by glyceraldehyde 3-phosphate dehydrogenase (phosphorylating): amad1_12105, amad1_12140.
D-Glyceraldehyde 3-phosphate + D-Fructose 6-phosphate <=> D-Erythrose 4-phosphate + D-Xylulose 5-phosphate. D-Fructose 6-phosphate + D-Glyceraldehyde 3-phosphate <=> D-Erythrose 4-phosphate + D-Xylulose 5-phosphate (R01067, EC 2.2.1.1). Catalysed by transketolase: amad1_04065, amad1_19765.
D-Glyceraldehyde 3-phosphate + Sedoheptulose 7-phosphate <=> D-Xylulose 5-phosphate + D-Ribose 5-phosphate. Sedoheptulose 7-phosphate + D-Glyceraldehyde 3-phosphate <=> D-Ribose 5-phosphate + D-Xylulose 5-phosphate (R01641, EC 2.2.1.1). Catalysed by transketolase: amad1_04065, amad1_19765.
D-Ribose 5-phosphate <=> 5-Phospho-alpha-D-ribose 1-diphosphate. ATP + D-Ribose 5-phosphate <=> AMP + 5-Phospho-alpha-D-ribose 1-diphosphate (R01049, EC 2.7.6.1). Catalysed by ribose-phosphate pyrophosphokinase: amad1_07715.
D-Ribose 5-phosphate <=> D-Ribulose 5-phosphate (R01056, EC 5.3.1.6). Catalysed by ribose 5-phosphate isomerase A: amad1_14920.
D-Glyceraldehyde 3-phosphate + Sedoheptulose 7-phosphate <=> D-Erythrose 4-phosphate + D-Fructose 6-phosphate. Sedoheptulose 7-phosphate + D-Glyceraldehyde 3-phosphate <=> D-Erythrose 4-phosphate + D-Fructose 6-phosphate (R08575, EC 2.2.1.2). Catalysed by transaldolase: amad1_15390, amad1_19780.
D-Fructose 6-phosphate <=> D-Fructose 1,6-bisphosphate. D-Fructose 1,6-bisphosphate + H2O <=> D-Fructose 6-phosphate + Orthophosphate (R00762, EC 3.1.3.11). Catalysed by fructose-1,6-bisphosphatase I: amad1_01045.
2-Oxoadipate <=> Glutaryl-CoA. 2-Oxoadipate + CoA + NAD+ <=> Glutaryl-CoA + CO2 + NADH + H+ (R01933, EC 1.2.1.-). Catalysed by dihydrolipoyl dehydrogenase: amad1_05980, amad1_14980; 2-oxoglutarate dehydrogenase E2 component (dihydrolipoamide succinyltransferase): amad1_10305.
Indole <=> L-Tryptophan. L-Serine + Indole <=> L-Tryptophan + H2O (R00674, EC 4.2.1.20). Catalysed by tryptophan synthase alpha chain: amad1_07335; tryptophan synthase beta chain: amad1_07340.
L-Arginine <=> Agmatine. L-Arginine <=> Agmatine + CO2 (R00566, EC 4.1.1.19). Catalysed by arginine decarboxylase: amad1_19185.
Agmatine <=> N-Carbamoylputrescine. Agmatine + H2O <=> N-Carbamoylputrescine + Ammonia (R01416, EC 3.5.3.12). Catalysed by agmatine deiminase: amad1_18660.
Agmatine <=> N1-[(S)-3-amino-3-carboxypropyl]agmatine. N1-[(S)-3-amino-3-carboxypropyl]agmatine + NADP+ + H2O <=> Agmatine + L-Aspartate 4-semialdehyde + NADPH + H+ (R13291, EC 1.5.1.55). Catalysed by carboxyaminopropylagmatine dehydrogenase: amad1_15540.
N1-[(S)-3-amino-3-carboxypropyl]agmatine <=> N1-(3-Aminopropyl)agmatine. N1-[(S)-3-amino-3-carboxypropyl]agmatine <=> N1-(3-Aminopropyl)agmatine + CO2 (R13284, EC 4.1.1.127). Catalysed by carboxyaminopropylagmatine decarboxylase: amad1_15545.
Prephenate <=> 3-(4-Hydroxyphenyl)pyruvate. Prephenate + NAD+ <=> 3-(4-Hydroxyphenyl)pyruvate + CO2 + NADH + H+ (R01728, EC 1.3.1.12). Catalysed by chorismate mutase / prephenate dehydrogenase: tyrA.
Isocitrate <=> 2-Oxoglutarate. Isocitrate + NAD+ <=> 2-Oxoglutarate + CO2 + NADH + H+ (R00709, EC 1.1.1.41). Catalysed by isocitrate dehydrogenase (NAD+): amad1_04740.
Isocitrate <=> Oxalosuccinate. Isocitrate + NADP+ <=> Oxalosuccinate + NADPH + H+ (R01899, EC 1.1.1.42). Catalysed by isocitrate dehydrogenase: amad1_09645.
Oxalosuccinate <=> 2-Oxoglutarate. Oxalosuccinate <=> 2-Oxoglutarate + CO2 (R00268, EC 1.1.1.42). Catalysed by isocitrate dehydrogenase: amad1_09645.
(S)-Malate <=> Fumarate. (S)-Malate <=> Fumarate + H2O (R01082, EC 4.2.1.2). Catalysed by fumarate hydratase, class I: amad1_10620; fumarate hydratase, class II: amad1_15855.
D-Glucose 1-phosphate <=> alpha-D-Glucose 6-phosphate (R00959, EC 5.4.2.2). Catalysed by phosphoglucomutase: amad1_07830.
alpha-D-Glucose 6-phosphate <=> beta-D-Glucose 6-phosphate (R02739, EC 5.1.3.15, 5.3.1.9). Catalysed by glucose-6-phosphate 1-epimerase: amad1_12145; glucose-6-phosphate isomerase: pgi (amad1_15395).
beta-D-Glucose 6-phosphate <=> D-Glucono-1,5-lactone 6-phosphate. beta-D-Glucose 6-phosphate + NADP+ <=> D-Glucono-1,5-lactone 6-phosphate + NADPH + H+ (R02736, EC 1.1.1.363, 1.1.1.49). Catalysed by glucose-6-phosphate 1-dehydrogenase: amad1_12170, amad1_12245, amad1_20330.
D-Glucono-1,5-lactone 6-phosphate <=> 6-Phospho-D-gluconate. D-Glucono-1,5-lactone 6-phosphate + H2O <=> 6-Phospho-D-gluconate (R02035, EC 3.1.1.31). Catalysed by 6-phosphogluconolactonase: amad1_12165, amad1_12240, amad1_20325.
6-Phospho-D-gluconate <=> D-Ribulose 5-phosphate. 6-Phospho-D-gluconate + NADP+ <=> D-Ribulose 5-phosphate + CO2 + NADPH + H+ (R01528, EC 1.1.1.44). Catalysed by 6-phosphogluconate dehydrogenase: amad1_12120.
6-Phospho-D-gluconate <=> D-Ribulose 5-phosphate. 6-Phospho-D-gluconate + NAD+ <=> D-Ribulose 5-phosphate + CO2 + NADH + H+ (R10221, EC 1.1.1.343). Catalysed by 6-phosphogluconate dehydrogenase: amad1_12120.
beta-D-Glucose 6-phosphate <=> D-Glucono-1,5-lactone 6-phosphate. beta-D-Glucose 6-phosphate + NAD+ <=> D-Glucono-1,5-lactone 6-phosphate + NADH + H+ (R10907, EC 1.1.1.363). Catalysed by glucose-6-phosphate 1-dehydrogenase: amad1_12170, amad1_12245, amad1_20330.
alpha-D-Glucose 6-phosphate <=> beta-D-Fructose 6-phosphate (R02740, EC 5.3.1.9). Catalysed by glucose-6-phosphate isomerase: pgi.
alpha-D-Glucose 6-phosphate <=> D-Fructose 6-phosphate (R13199, EC 5.3.1.9). Catalysed by glucose-6-phosphate isomerase: pgi.
D-Glucose 1-phosphate <=> D-Glucose 6-phosphate (R08639, EC 5.4.2.2). Catalysed by phosphoglucomutase: amad1_07830.
D-Glucose 6-phosphate <=> D-Glucose. ATP + D-Glucose <=> ADP + D-Glucose 6-phosphate (R00299, EC 2.7.1.2). Catalysed by glucokinase: amad1_12155, amad1_12230, amad1_20315.
D-Glucose 6-phosphate <=> D-Fructose 6-phosphate (R00771, EC 5.3.1.9). Catalysed by glucose-6-phosphate isomerase: pgi.
1D-myo-Inositol 3-phosphate <=> myo-Inositol. 1D-myo-Inositol 3-phosphate + H2O <=> myo-Inositol + Orthophosphate (R01187, EC 3.1.3.25). Catalysed by myo-inositol-1(or 4)-monophosphatase: amad1_13835.
Starch <=> D-Glucose 1-phosphate. Starch + Orthophosphate <=> Amylose + D-Glucose 1-phosphate (R02111, EC 2.4.1.1). Catalysed by glycogen phosphorylase: amad1_07835; 4-alpha-glucanotransferase: malQ (amad1_12135); pullulanase: amad1_10335.
alpha,alpha-Trehalose <=> D-Glucose. alpha,alpha-Trehalose + H2O <=> 2 D-Glucose (R00010, EC 3.2.1.28). Catalysed by alpha,alpha-trehalase: amad1_01890.
L-Homoserine <=> O-Succinyl-L-homoserine. Succinyl-CoA + L-Homoserine <=> CoA + O-Succinyl-L-homoserine (R01777, EC 2.3.1.46). Catalysed by homoserine O-acetyltransferase/O-succinyltransferase: amad1_07470; homoserine O-succinyltransferase/O-acetyltransferase: amad1_05410.
Succinate <=> Succinyl-CoA. ATP + Succinate + CoA <=> ADP + Orthophosphate + Succinyl-CoA (R00405, EC 6.2.1.5). Catalysed by succinyl-CoA synthetase alpha subunit: amad1_10315; succinyl-CoA synthetase beta subunit: amad1_10310.
Succinate <=> Fumarate. Quinone + Succinate <=> Hydroquinone + Fumarate (R02164, EC 1.3.5.1). Catalysed by succinate dehydrogenase flavoprotein subunit: sdhA (amad1_10290); succinate dehydrogenase iron-sulfur subunit: amad1_10295; succinate dehydrogenase cytochrome b subunit: amad1_10280; succinate dehydrogenase membrane anchor subunit: amad1_10285.
L-Threonine <=> 2-Oxobutanoate. L-Threonine <=> 2-Oxobutanoate + Ammonia (R00996, EC 4.3.1.19). Catalysed by threonine dehydratase: amad1_17205, amad1_19955.
Penicillin <=> 6-Aminopenicillanate. Penicillin + H2O <=> Carboxylate + 6-Aminopenicillanate (R02170, EC 3.5.1.11). Catalysed by penicillin G amidase: amad1_08335, amad1_21563.
Fe-coproporphyrin III <=> Coproporphyrin III. Fe-coproporphyrin III + 2 H+ <=> Coproporphyrin III + Fe2+ (R11329, EC 4.99.1.9). Catalysed by protoporphyrin/coproporphyrin ferrochelatase: amad1_18760.
Aminofructose 6-phosphate <=> Iminoerythrose 4-phosphate. Aminofructose 6-phosphate + D-Ribose 5-phosphate <=> Iminoerythrose 4-phosphate + Sedoheptulose 7-phosphate (R06590, EC 2.2.1.1). Catalysed by transketolase: amad1_04065, amad1_19765.
AMP <=> ADP. ATP + AMP <=> 2 ADP (R00127, EC 2.7.4.3). Catalysed by adenylate kinase: amad1_13140.
IMP <=> 1-(5'-Phosphoribosyl)-5-formamido-4-imidazolecarboxamide. IMP + H2O <=> 1-(5'-Phosphoribosyl)-5-formamido-4-imidazolecarboxamide (R01127, EC 3.5.4.10). Catalysed by phosphoribosylaminoimidazolecarboxamide formyltransferase / IMP cyclohydrolase: amad1_19450.
IMP <=> Xanthosine 5'-phosphate. IMP + NAD+ + H2O <=> Xanthosine 5'-phosphate + NADH + H+ (R01130, EC 1.1.1.205). Catalysed by IMP dehydrogenase: amad1_13710.
Xanthosine <=> Xanthine. Xanthosine + Orthophosphate <=> Xanthine + alpha-D-Ribose 1-phosphate (R02297, EC 2.4.2.1). Catalysed by purine/pyrimidine-nucleoside phosphorylase: amad1_05430.
L-Asparagine <=> L-Aspartate. L-Asparagine + H2O <=> L-Aspartate + Ammonia (R00485, EC 3.5.1.1). Catalysed by L-asparaginase: ansA (amad1_09720); L-asparaginase / beta-aspartyl-peptidase: amad1_08885.
Sulfate <=> Adenylyl sulfate. ATP + Sulfate <=> Diphosphate + Adenylyl sulfate (R00529, EC 2.7.7.4). Catalysed by sulfate adenylyltransferase subunit 1: amad1_06590; sulfate adenylyltransferase subunit 2: amad1_06605.
L-Asparagine <=> L-Aspartate. ATP + L-Aspartate + L-Glutamine + H2O <=> AMP + Diphosphate + L-Asparagine + L-Glutamate (R00578, EC 6.3.5.4). Catalysed by asparagine synthase (glutamine-hydrolysing): asnB (amad1_06560), amad1_14080, amad1_14125.
Ethanol <=> Acetaldehyde. Ethanol + NADP+ <=> Acetaldehyde + NADPH + H+ (R00746, EC 1.1.1.2). Catalysed by alcohol/geraniol dehydrogenase (NADP+): amad1_07700.
Ethanol <=> Acetaldehyde. Ethanol + NAD+ <=> Acetaldehyde + NADH + H+ (R00754, EC 1.1.1.1). Catalysed by S-(hydroxymethyl)glutathione dehydrogenase / alcohol dehydrogenase: amad1_15435.
5-Phosphoribosylamine <=> 5-Phospho-alpha-D-ribose 1-diphosphate. 5-Phosphoribosylamine + Diphosphate + L-Glutamate <=> L-Glutamine + 5-Phospho-alpha-D-ribose 1-diphosphate + H2O (R01072, EC 2.4.2.14). Catalysed by amidophosphoribosyltransferase: amad1_12635.
L-Leucine <=> 4-Methyl-2-oxopentanoate. L-Leucine + H2O + NAD+ <=> 4-Methyl-2-oxopentanoate + Ammonia + NADH + H+ (R01088, EC 1.4.1.9). Catalysed by leucine dehydrogenase: amad1_05575.
L-Leucine <=> 4-Methyl-2-oxopentanoate. L-Leucine + 2-Oxoglutarate <=> 4-Methyl-2-oxopentanoate + L-Glutamate (R01090, EC 2.6.1.42). Catalysed by branched-chain amino acid aminotransferase: amad1_01975.
Butanoyl-CoA <=> Crotonoyl-CoA. Butanoyl-CoA + NAD+ <=> Crotonoyl-CoA + NADH + H+ (R01171, EC 1.3.1.44). Catalysed by enoyl-[acyl-carrier protein] reductase / trans-2-enoyl-CoA reductase (NAD+): amad1_17380.
Butanoyl-CoA <=> Crotonoyl-CoA. Butanoyl-CoA + FAD <=> FADH2 + Crotonoyl-CoA (R01175, EC 1.3.8.7). Catalysed by acyl-CoA dehydrogenase: amad1_00600, amad1_11760.
alpha-D-Glucose <=> beta-D-Glucose (R01602, EC 5.1.3.3). Catalysed by aldose 1-epimerase: amad1_01115, amad1_19785.
beta-D-Glucose <=> beta-D-Glucose 6-phosphate. ATP + beta-D-Glucose <=> ADP + beta-D-Glucose 6-phosphate (R01600, EC 2.7.1.2). Catalysed by glucokinase: amad1_12155, amad1_12230, amad1_20315.
Apo-[acyl-carrier protein] <=> Acyl-carrier protein. CoA + Apo-[acyl-carrier protein] <=> Adenosine 3',5'-bisphosphate + Acyl-carrier protein (R01625, EC 2.7.8.7). Catalysed by holo-[acyl-carrier protein] synthase: acpS (amad1_03740); enterobactin synthetase component D / holo-[acyl-carrier protein] synthase: amad1_21663.
alpha-D-Glucose <=> alpha-D-Glucose 6-phosphate. ATP + alpha-D-Glucose <=> ADP + alpha-D-Glucose 6-phosphate (R01786, EC 2.7.1.2). Catalysed by glucokinase: amad1_12155, amad1_12230, amad1_20315.
(S)-3-Hydroxybutanoyl-CoA <=> Acetoacetyl-CoA. (S)-3-Hydroxybutanoyl-CoA + NAD+ <=> Acetoacetyl-CoA + NADH + H+ (R01975, EC 1.1.1.35). Catalysed by 3-hydroxyacyl-CoA dehydrogenase / enoyl-CoA hydratase / 3-hydroxybutyryl-CoA epimerase: fadJ (amad1_06670); 3-hydroxyacyl-CoA dehydrogenase / enoyl-CoA hydratase / 3-hydroxybutyryl-CoA epimerase / enoyl-CoA isomerase: fadB (amad1_02940).
N-Acetylornithine <=> N-Acetyl-L-glutamate 5-semialdehyde. N-Acetylornithine + 2-Oxoglutarate <=> N-Acetyl-L-glutamate 5-semialdehyde + L-Glutamate (R02283, EC 2.6.1.11). Catalysed by acetylornithine/N-succinyldiaminopimelate aminotransferase: argD (amad1_02245).
Prunasin <=> Mandelonitrile. Prunasin + H2O <=> Mandelonitrile + D-Glucose (R02558, EC 3.2.1.21). Catalysed by beta-glucosidase: amad1_18980, amad1_19790; beta-glucosidase: amad1_18990.
Long-chain acyl-CoA <=> Long-chain alcohol. Long-chain acyl-CoA + 2 NADPH + 2 H+ <=> Long-chain alcohol + 2 NADP+ + CoA (R10104, EC 1.2.1.84). Catalysed by alcohol-forming fatty acyl-CoA reductase: amad1_03765, amad1_18215.
Long-chain alcohol <=> Wax ester. Long-chain acyl-CoA + Long-chain alcohol <=> CoA + Wax ester (R13459, EC 2.3.1.75). Catalysed by wax synthase / diacylglycerol O-acyltransferase: amad1_12880.
Prunasin <=> Amygdalin. Prunasin + D-Glucose <=> Amygdalin + H2O (R02985, EC 3.2.1.21). Catalysed by beta-glucosidase: amad1_18980, amad1_19790; beta-glucosidase: amad1_18990.
(S)-3-Hydroxybutanoyl-CoA <=> Crotonoyl-CoA. (S)-3-Hydroxybutanoyl-CoA <=> Crotonoyl-CoA + H2O (R03026, EC 4.2.1.150, 4.2.1.17). Catalysed by short-chain-enoyl-CoA hydratase: amad1_20290; 3-hydroxyacyl-CoA dehydrogenase / enoyl-CoA hydratase / 3-hydroxybutyryl-CoA epimerase: fadJ; 3-hydroxyacyl-CoA dehydrogenase / enoyl-CoA hydratase / 3-hydroxybutyryl-CoA epimerase / enoyl-CoA isomerase: fadB.
(S)-2-Methylbutanoyl-CoA <=> 2-Methylbut-2-enoyl-CoA. (S)-2-Methylbutanoyl-CoA + Acceptor <=> 2-Methylbut-2-enoyl-CoA + Reduced acceptor (R03172, EC 1.3.8.7). Catalysed by acyl-CoA dehydrogenase: amad1_00600, amad1_11760.
Links (S)-2-Methylbutanoyl-CoA and CoA. (S)-2-Methylbutanoyl-CoA + Enzyme N6-(dihydrolipoyl)lysine <=> CoA + [Dihydrolipoyllysine-residue (2-methylpropanoyl)transferase] S-(2-methylbutanoyl)dihydrolipoyllysine (R03174, EC 2.3.1.168). Catalysed by 2-oxoisovalerate dehydrogenase E2 component (dihydrolipoyl transacylase): amad1_10650.
5-Phosphoribosylamine <=> 5'-Phosphoribosylglycinamide. ATP + 5-Phosphoribosylamine + Glycine <=> ADP + Orthophosphate + 5'-Phosphoribosylglycinamide (R04144, EC 6.3.4.13). Catalysed by phosphoribosylamine---glycine ligase: amad1_19460.
5'-Phosphoribosylglycinamide <=> 5'-Phosphoribosyl-N-formylglycinamide. 10-Formyltetrahydrofolate + 5'-Phosphoribosylglycinamide <=> Tetrahydrofolate + 5'-Phosphoribosyl-N-formylglycinamide (R04325, EC 2.1.2.2). Catalysed by phosphoribosylglycinamide formyltransferase 1: amad1_11260.
5'-Phosphoribosyl-N-formylglycinamide <=> 2-(Formamido)-N1-(5'-phosphoribosyl)acetamidine. ATP + 5'-Phosphoribosyl-N-formylglycinamide + L-Glutamine + H2O <=> ADP + Orthophosphate + 2-(Formamido)-N1-(5'-phosphoribosyl)acetamidine + L-Glutamate (R04463, EC 6.3.5.3). Catalysed by phosphoribosylformylglycinamidine synthase: amad1_04945.
2-(Formamido)-N1-(5'-phosphoribosyl)acetamidine <=> Aminoimidazole ribotide. ATP + 2-(Formamido)-N1-(5'-phosphoribosyl)acetamidine <=> ADP + Orthophosphate + Aminoimidazole ribotide (R04208, EC 6.3.3.1). Catalysed by phosphoribosylformylglycinamidine cyclo-ligase: amad1_11255.
Aminoimidazole ribotide <=> 5-Carboxyamino-1-(5-phospho-D-ribosyl)imidazole. ATP + Aminoimidazole ribotide + HCO3- <=> ADP + Orthophosphate + 5-Carboxyamino-1-(5-phospho-D-ribosyl)imidazole (R07404, EC 6.3.4.18). Catalysed by 5-(carboxyamino)imidazole ribonucleotide synthase: amad1_02620.
5-Carboxyamino-1-(5-phospho-D-ribosyl)imidazole <=> 1-(5-Phospho-D-ribosyl)-5-amino-4-imidazolecarboxylate (R07405, EC 5.4.99.18). Catalysed by 5-(carboxyamino)imidazole ribonucleotide mutase: amad1_02615.
1-(5-Phospho-D-ribosyl)-5-amino-4-imidazolecarboxylate <=> 1-(5'-Phosphoribosyl)-5-amino-4-(N-succinocarboxamide)-imidazole. ATP + 1-(5-Phospho-D-ribosyl)-5-amino-4-imidazolecarboxylate + L-Aspartate <=> ADP + Orthophosphate + 1-(5'-Phosphoribosyl)-5-amino-4-(N-succinocarboxamide)-imidazole (R04591, EC 6.3.2.6). Catalysed by phosphoribosylaminoimidazole-succinocarboxamide synthase: amad1_11190.
1-(5'-Phosphoribosyl)-5-amino-4-(N-succinocarboxamide)-imidazole <=> 1-(5'-Phosphoribosyl)-5-amino-4-imidazolecarboxamide. 1-(5'-Phosphoribosyl)-5-amino-4-(N-succinocarboxamide)-imidazole <=> Fumarate + 1-(5'-Phosphoribosyl)-5-amino-4-imidazolecarboxamide (R04559, EC 4.3.2.2). Catalysed by adenylosuccinate lyase: amad1_09625.
1-(5'-Phosphoribosyl)-5-amino-4-imidazolecarboxamide <=> 1-(5'-Phosphoribosyl)-5-formamido-4-imidazolecarboxamide. 10-Formyltetrahydrofolate + 1-(5'-Phosphoribosyl)-5-amino-4-imidazolecarboxamide <=> Tetrahydrofolate + 1-(5'-Phosphoribosyl)-5-formamido-4-imidazolecarboxamide (R04560, EC 2.1.2.3). Catalysed by phosphoribosylaminoimidazolecarboxamide formyltransferase / IMP cyclohydrolase: amad1_19450.
(2S,3S)-3-Hydroxy-2-methylbutanoyl-CoA <=> 2-Methylacetoacetyl-CoA. (2S,3S)-3-Hydroxy-2-methylbutanoyl-CoA + NAD+ <=> 2-Methylacetoacetyl-CoA + NADH + H+ (R04203, EC 1.1.1.178, 1.1.1.35). Catalysed by 3-hydroxyacyl-CoA dehydrogenase / enoyl-CoA hydratase / 3-hydroxybutyryl-CoA epimerase: fadJ; 3-hydroxyacyl-CoA dehydrogenase / enoyl-CoA hydratase / 3-hydroxybutyryl-CoA epimerase / enoyl-CoA isomerase: fadB; 3-hydroxyacyl-CoA dehydrogenase / 3-hydroxy-2-methylbutyryl-CoA dehydrogenase: amad1_20275.
(2S,3S)-3-Hydroxy-2-methylbutanoyl-CoA <=> 2-Methylbut-2-enoyl-CoA. (2S,3S)-3-Hydroxy-2-methylbutanoyl-CoA <=> 2-Methylbut-2-enoyl-CoA + H2O (R04204, EC 4.2.1.17). Catalysed by 3-hydroxyacyl-CoA dehydrogenase / enoyl-CoA hydratase / 3-hydroxybutyryl-CoA epimerase: fadJ; 3-hydroxyacyl-CoA dehydrogenase / enoyl-CoA hydratase / 3-hydroxybutyryl-CoA epimerase / enoyl-CoA isomerase: fadB.
2-Octaprenyl-6-methoxy-1,4-benzoquinone <=> 2-Octaprenyl-3-methyl-6-methoxy-1,4-benzoquinone. 2-Octaprenyl-6-methoxy-1,4-benzoquinone + S-Adenosyl-L-methionine <=> 2-Octaprenyl-3-methyl-6-methoxy-1,4-benzoquinone + S-Adenosyl-L-homocysteine (R04990). Catalysed by demethylmenaquinone methyltransferase / 2-methoxy-6-polyprenyl-1,4-benzoquinol methylase: amad1_18125.
Ethanol <=> Acetaldehyde. Ethanol + 2 Ferricytochrome c <=> 2 Ferrocytochrome c + Acetaldehyde + 2 H+ (R05198, EC 1.1.2.8). Catalysed by alcohol dehydrogenase (cytochrome c): amad1_16415.
2-Octaprenyl-3-methyl-5-hydroxy-6-methoxy-1,4-benzoquinone <=> Ubiquinone-8. 2-Octaprenyl-3-methyl-5-hydroxy-6-methoxy-1,4-benzoquinone + S-Adenosyl-L-methionine <=> Ubiquinone-8 + S-Adenosyl-L-homocysteine (R05614, EC 2.1.1.64). Catalysed by 2-polyprenyl-6-hydroxyphenyl methylase / 3-demethylubiquinone-9 3-methyltransferase: amad1_11150, amad1_18735.
UDP-glucose <=> D-Glucose 1-phosphate. UTP + D-Glucose 1-phosphate <=> Diphosphate + UDP-glucose (R00289, EC 2.7.7.9). Catalysed by UTP--glucose-1-phosphate uridylyltransferase: amad1_04730.
D-Fructose <=> D-Fructose 6-phosphate. ATP + D-Fructose <=> ADP + D-Fructose 6-phosphate (R00760, EC 2.7.1.4). Catalysed by fructokinase: amad1_18700.
(S)-3-Methyl-2-oxopentanoic acid + Enzyme N6-(lipoyl)lysine <=> [Dihydrolipoyllysine-residue (2-methylpropanoyl)transferase] S-(2-methylbutanoyl)dihydrolipoyllysine + CO2 (R04225, EC 1.2.4.4). Catalysed by 2-oxoisovalerate dehydrogenase E1 component subunit alpha: amad1_10640; 2-oxoisovalerate dehydrogenase E1 component subunit beta: amad1_10645.
Enzyme N6-(dihydrolipoyl)lysine + NAD+ <=> Enzyme N6-(lipoyl)lysine + NADH + H+ (R07618, EC 1.8.1.4). Catalysed by dihydrolipoyl dehydrogenase: amad1_05980, amad1_14980.

## Other genes on the map
amad1_00320: glpE protein [K02439; EC 2.8.1.1]
amad1_09085: fatty acid/phospholipid synthesis protein [K03621; EC 2.3.1.274]
amad1_18665: glycoside hydrolase family protein [K12251; EC 3.5.1.53]

## Modules complete in this genome
Valine/isoleucine biosynthesis, pyruvate => valine / 2-oxobutanoate => isoleucine (M00019)
Cysteine biosynthesis, serine => cysteine (M00021)
Tryptophan biosynthesis, chorismate => tryptophan (M00023)
Riboflavin biosynthesis, plants and bacteria, GTP => riboflavin/FMN/FAD (M00125)
Histidine biosynthesis, PRPP => histidine (M00026)
Glyoxylate cycle (M00012)
Ubiquinone biosynthesis, prokaryotes, chorismate (+ polyprenyl-PP) => ubiquinol (M00117)
Threonine biosynthesis, aspartate => homoserine => threonine (M00018)
Heme biosynthesis, plants and bacteria, glutamate => heme (M00121)
Leucine biosynthesis, 2-oxoisovalerate => 2-oxoisocaproate (M00432)
Siroheme biosynthesis, glutamyl-tRNA => siroheme (M00846)
dTDP-L-Rha biosynthesis, Glc-1P => dTDP-L-Rha (M00793)
